agita_genomic (mishakula-group/Dechloromonas_agitata_GSM): Reactions with no subsystem (part 3 of 9)
Organism: an organism or community that the file does not name
69 reactions and 47 genes.

(continued) agitata_rxn05965_agitata_c0_agitata_c upper bound + 10 agitata_rxn05966_agitata_c0_agitata_c lower bound + 10 agitata_rxn05966_agitata_c0_agitata_c upper bound + 10 agitata_RE3511C_agitata_c lower bound + 10 agitata_HACDp_agitata_c lower bound + 10 agitata_HACDp_agitata_c upper bound + 10 agitata_rxn06038_agitata_c0_agitata_c lower bound + 10 agitata_rxn06038_agitata_c0_agitata_c upper bound + 10 agitata_RNDR4_agitata_c lower bound + 10 agitata_RNDR3_agitata_c lower bound + 10 agitata_rxn06089_agitata_c0_agitata_c lower bound + 10 agitata_rxn06089_agitata_c0_agitata_c upper bound + 10 agitata_rxn06090_agitata_c0_agitata_c upper bound + 10 agitata_rxn06096_agitata_c0_agitata_c upper bound + 10 agitata_rxn06106_agitata_c0_agitata_c upper bound + 10 agitata_rxn06108_agitata_c0_agitata_c lower bound + 10 agitata_rxn06216_agitata_c0_agitata_c lower bound + 10 agitata_rxn06216_agitata_c0_agitata_c upper bound + 10 agitata_rxn06253_agitata_c0_agitata_c upper bound + 10 agitata_rxn06256_agitata_c0_agitata_c lower bound + 10 agitata_rxn06256_agitata_c0_agitata_c upper bound + 10 agitata_TYRTRS_agitata_c lower bound + 10 agitata_TYRTRS_agitata_c upper bound + 10 agitata_rxn06300_agitata_c0_agitata_c lower bound + 10 agitata_rxn06300_agitata_c0_agitata_c upper bound + 10 agitata_rxn06306_agitata_c0_agitata_c lower bound + 10 agitata_rxn06306_agitata_c0_agitata_c upper bound + 10 agitata_rxn06312_agitata_c0_agitata_c lower bound + 10 agitata_rxn06312_agitata_c0_agitata_c upper bound + 10 agitata_rxn06347_agitata_c0_agitata_c lower bound + 10 agitata_rxn06347_agitata_c0_agitata_c upper bound + 10 agitata_RE0066C_agitata_c lower bound + 10 agitata_RE0066C_agitata_c upper bound + 10 agitata_GCCa_agitata_c lower bound + 10 agitata_GCCa_agitata_c upper bound + 10 agitata_ARGTRS_agitata_c lower bound + 10 agitata_ARGTRS_agitata_c upper bound + 10 agitata_ASPTRS_Asn_agitata_c upper bound + 10 agitata_ASNTRS_agitata_c lower bound + 10 agitata_ASNTRS_agitata_c upper bound + 10 agitata_CYSTRS_agitata_c lower bound + 10 agitata_CYSTRS_agitata_c upper bound + 10 agitata_GLNTRS_agitata_c lower bound + 10 agitata_GLNTRS_agitata_c upper bound + 10 agitata_HISTRS_agitata_c lower bound + 10 agitata_HISTRS_agitata_c upper bound + 10 agitata_LEUTRS_agitata_c lower bound + 10 agitata_LEUTRS_agitata_c upper bound + 10 agitata_METTRS_agitata_c lower bound + 10 agitata_METTRS_agitata_c upper bound + 10 agitata_PHETRS_agitata_c lower bound + 10 agitata_PHETRS_agitata_c upper bound + 10 agitata_PROTRS_agitata_c lower bound + 10 agitata_PROTRS_agitata_c upper bound + 10 agitata_SERTRS_agitata_c lower bound + 10 agitata_SERTRS_agitata_c upper bound + 10 agitata_THRTRS_agitata_c lower bound + 10 agitata_THRTRS_agitata_c upper bound + 10 agitata_VALTLh_agitata_c lower bound + 10 agitata_VALTLh_agitata_c upper bound + 10 agitata_rxn06485_agitata_c0_agitata_c lower bound + 10 agitata_rxn06485_agitata_c0_agitata_c upper bound + 10 agitata_GCCc lower bound + 10 agitata_GCCc upper bound + 10 agitata_ACACT6m_agitata_c lower bound + 10 agitata_ACACT6m_agitata_c upper bound + 10 agitata_rxn06522_agitata_c0_agitata_c upper bound + 10 agitata_GTHPDSOR_agitata_c lower bound + 10 agitata_GTHPDSOR_agitata_c upper bound + 10 agitata_rxn06556_agitata_c0_agitata_c upper bound + 10 agitata_GLUTRR_agitata_c upper bound + 10 agitata_GCCb_agitata_c upper bound + 10 agitata_rxn06624_agitata_c0_agitata_c lower bound + 10 agitata_rxn06624_agitata_c0_agitata_c upper bound + 10 agitata_rxn06630_agitata_c0_agitata_c lower bound + 10 agitata_rxn06630_agitata_c0_agitata_c upper bound + 10 agitata_rxn06641_agitata_c0_agitata_c lower bound + 10 agitata_rxn06641_agitata_c0_agitata_c upper bound + 10 agitata_BTNC_agitata_c upper bound + 10 agitata_ACCOAC_1_agitata_c upper bound + 10 agitata_rxn06698_agitata_c0_agitata_c lower bound + 10 agitata_rxn06698_agitata_c0_agitata_c upper bound + 10 agitata_U23GAAT_agitata_c lower bound + 10 agitata_UAGAAT_agitata_c upper bound + 10 agitata_rxn06774_agitata_c0_agitata_c lower bound + 10 agitata_rxn06774_agitata_c0_agitata_c upper bound + 10 agitata_HACD6_agitata_c lower bound + 10 agitata_rxn06778_agitata_c0_agitata_c lower bound + 10 agitata_rxn06778_agitata_c0_agitata_c upper bound + 10 agitata_rxn06820_agitata_c0_agitata_c lower bound + 10 agitata_rxn06820_agitata_c0_agitata_c upper bound + 10 agitata_rxn06901_agitata_c0_agitata_c lower bound + 10 agitata_rxn06901_agitata_c0_agitata_c upper bound + 10 agitata_ASPTRS_agitata_c lower bound + 10 agitata_ASPTRS_agitata_c upper bound + 10 agitata_GLUTRS_agitata_c upper bound + 10 agitata_rxn07256_agitata_c0_agitata_c lower bound + 10 agitata_rxn07256_agitata_c0_agitata_c upper bound + 10 agitata_PLA2_agitata_c lower bound + 10 agitata_PLA2_agitata_c upper bound + 10 agitata_CBPSam_agitata_c upper bound + 10 agitata_rxn07482_agitata_c0_agitata_c lower bound + 10 agitata_rxn07482_agitata_c0_agitata_c upper bound + 10 agitata_rxn07579_agitata_c0_agitata_c upper bound + 10 agitata_CODSCL5BMT_agitata_c lower bound + 10 agitata_CODSCL5BMT_agitata_c upper bound + 10 agitata_rxn07623_agitata_c0_agitata_c lower bound + 10 agitata_rxn07623_agitata_c0_agitata_c upper bound + 10 agitata_rxn07679_agitata_c0_agitata_c lower bound + 10 agitata_rxn07679_agitata_c0_agitata_c upper bound + 10 agitata_rxn07680_agitata_c0_agitata_c lower bound + 10 agitata_rxn07680_agitata_c0_agitata_c upper bound + 10 agitata_rxn07681_agitata_c0_agitata_c lower bound + 10 agitata_rxn07681_agitata_c0_agitata_c upper bound + 10 agitata_rxn07683_agitata_c0_agitata_c lower bound + 10 agitata_rxn07683_agitata_c0_agitata_c upper bound + 10 agitata_rxn07684_agitata_c0_agitata_c lower bound + 10 agitata_rxn07684_agitata_c0_agitata_c upper bound + 10 agitata_rxn07685_agitata_c0_agitata_c lower bound + 10 agitata_rxn07685_agitata_c0_agitata_c upper bound + 10 agitata_rxn07687_agitata_c0_agitata_c lower bound + 10 agitata_rxn07687_agitata_c0_agitata_c upper bound + 10 agitata_rxn07688_agitata_c0_agitata_c lower bound + 10 agitata_rxn07688_agitata_c0_agitata_c upper bound + 10 agitata_rxn07689_agitata_c0_agitata_c lower bound + 10 agitata_rxn07689_agitata_c0_agitata_c upper bound + 10 agitata_rxn07726_agitata_c0_agitata_c lower bound + 10 agitata_rxn07726_agitata_c0_agitata_c upper bound + 10 agitata_rxn07727_agitata_c0_agitata_c lower bound + 10 agitata_rxn07727_agitata_c0_agitata_c upper bound + 10 agitata_rxn07742_agitata_c0_agitata_c lower bound + 10 agitata_rxn07742_agitata_c0_agitata_c upper bound + 10 agitata_rxn07743_agitata_c0_agitata_c lower bound + 10 agitata_rxn07743_agitata_c0_agitata_c upper bound + 10 agitata_rxn07879_agitata_c0_agitata_c lower bound + 10 agitata_rxn07879_agitata_c0_agitata_c upper bound + 10 agitata_rxn07880_agitata_c0_agitata_c lower bound + 10 agitata_rxn07880_agitata_c0_agitata_c upper bound + 10 agitata_rxn07882_agitata_c0_agitata_c lower bound + 10 agitata_rxn07882_agitata_c0_agitata_c upper bound + 10 agitata_rxn07883_agitata_c0_agitata_c lower bound + 10 agitata_rxn07883_agitata_c0_agitata_c upper bound + 10 agitata_rxn07884_agitata_c0_agitata_c lower bound + 10 agitata_rxn07884_agitata_c0_agitata_c upper bound + 10 agitata_rxn07908_agitata_c0_agitata_c lower bound + 10 agitata_rxn07908_agitata_c0_agitata_c upper bound + 10 agitata_rxn07909_agitata_c0_agitata_c lower bound + 10 agitata_rxn07909_agitata_c0_agitata_c upper bound + 10 agitata_rxn07976_agitata_c0_agitata_c upper bound + 10 agitata_rxn07977_agitata_c0_agitata_c upper bound + 10 agitata_rxn07978_agitata_c0_agitata_c upper bound + 10 agitata_rxn07980_agitata_c0_agitata_c upper bound + 10 agitata_rxn07981_agitata_c0_agitata_c lower bound + 10 agitata_rxn07981_agitata_c0_agitata_c upper bound + 10 agitata_rxn07987_agitata_c0_agitata_c lower bound + 10 agitata_rxn07987_agitata_c0_agitata_c upper bound + 10 agitata_rxn07989_agitata_c0_agitata_c lower bound + 10 agitata_rxn07989_agitata_c0_agitata_c upper bound + 10 agitata_rxn07991_agitata_c0_agitata_c lower bound + 10 agitata_rxn07991_agitata_c0_agitata_c upper bound + 10 agitata_rxn07992_agitata_c0_agitata_c lower bound + 10 agitata_rxn07992_agitata_c0_agitata_c upper bound + 10 agitata_rxn07993_agitata_c0_agitata_c lower bound + 10 agitata_rxn07993_agitata_c0_agitata_c upper bound + 10 agitata_rxn07997_agitata_c0_agitata_c upper bound + 10 agitata_rxn07998_agitata_c0_agitata_c upper bound + 10 agitata_rxn08000_agitata_c0_agitata_c upper bound + 10 agitata_rxn08001_agitata_c0_agitata_c upper bound + 10 agitata_rxn08002_agitata_c0_agitata_c upper bound + 10 agitata_rxn08014_agitata_c0_agitata_c upper bound + 10 agitata_rxn08020_agitata_c0_agitata_c upper bound + 10 agitata_AACPS8_agitata_c upper bound + 10 agitata_rxn08022_agitata_c0_agitata_c upper bound + 10 agitata_rxn08043_agitata_c0_agitata_c upper bound + 10 agitata_rxn08062_c0 lower bound + 10 agitata_rxn08062_c0 upper bound + 10 agitata_AKGDH_agitata_c upper bound + 10 agitata_rxn08097_c0 upper bound + 10 agitata_rxn08111_agitata_c0_agitata_c upper bound + 10 agitata_AMMQLT8_agitata_c upper bound + 10 agitata_rxn08131_agitata_c0_agitata_c upper bound + 10 agitata_rxn08141_c0 upper bound + 10 agitata_rxn08154_c0 upper bound + 10 agitata_ASPabc upper bound + 10 agitata_rxn08168_agitata_c0_agitata_c upper bound + 10 agitata_ATPS4m lower bound + 10 agitata_ATPS4m upper bound + 10 agitata_rxn08194_agitata_c0_agitata_c lower bound + 10 agitata_rxn08194_agitata_c0_agitata_c upper bound + 10 agitata_rxn08196_c0 lower bound + 10 agitata_rxn08196_c0 upper bound + 10 agitata_CLt3_2pp lower bound + 10 agitata_CLt3_2pp upper bound + 10 agitata_rxn08239_c0 upper bound + 10 agitata_rxn08240_c0 lower bound + 10 agitata_rxn08240_c0 upper bound + 10 agitata_rxn08275_c0 lower bound + 10 agitata_rxn08275_c0 upper bound + 10 agitata_rxn08278_c0 lower bound + 10 agitata_rxn08278_c0 upper bound + 10 agitata_CYSabc2pp upper bound + 10 agitata_rxn08323_c0 lower bound + 10 agitata_rxn08323_c0 upper bound + 10 agitata_rxn08335_agitata_c0_agitata_c upper bound + 10 agitata_rxn08352_agitata_c0_agitata_c upper bound + 10 agitata_DMQMT_agitata_c lower bound + 10 agitata_DMQMT_agitata_c upper bound + 10 agitata_rxn08386_agitata_c0_agitata_c upper bound + 10 agitata_rxn08387_agitata_c0_agitata_c upper bound + 10 agitata_rxn08390_agitata_c0_agitata_c upper bound + 10 agitata_rxn08391_agitata_c0_agitata_c upper bound + 10 agitata_rxn08393_agitata_c0_agitata_c upper bound + 10 agitata_rxn08394_agitata_c0_agitata_c upper bound + 10 agitata_rxn08395_agitata_c0_agitata_c upper bound + 10 agitata_rxn08398_agitata_c0_agitata_c upper bound + 10 agitata_rxn08399_agitata_c0_agitata_c upper bound + 10 agitata_rxn08413_agitata_c0_agitata_c lower bound + 10 agitata_rxn08413_agitata_c0_agitata_c upper bound + 10 agitata_FA100ACPHi_agitata_c upper bound + 10 agitata_rxn08434_agitata_c0_agitata_c upper bound + 10 agitata_rxn08438_agitata_c0_agitata_c upper bound + 10 agitata_FACOAE100_agitata_c upper bound + 10 agitata_rxn08440_agitata_c0_agitata_c upper bound + 10 agitata_rxn08441_agitata_c0_agitata_c upper bound + 10 agitata_FACOAE180_agitata_c upper bound + 10 agitata_rxn08448_c0 upper bound + 10 agitata_rxn08449_c0 upper bound + 10 agitata_rxn08450_c0 upper bound + 10 agitata_rxn08451_c0 upper bound + 10 agitata_rxn08452_c0 upper bound + 10 agitata_rxn08453_c0 upper bound + 10 agitata_rxn08454_c0 upper bound + 10 agitata_rxn08455_c0 upper bound + 10 agitata_rxn08456_c0 upper bound + 10 agitata_rxn08457_c0 upper bound + 10 agitata_FE2DMT1 lower bound + 10 agitata_FE2DMT1 upper bound + 10 agitata_FE2t3pp upper bound + 10 agitata_rxn08498_c0 lower bound + 10 agitata_rxn08498_c0 upper bound + 10 agitata_rxn08528_agitata_c0_agitata_c upper bound + 10 agitata_rxn08535_c0 upper bound + 10 agitata_GDPDPK_agitata_c upper bound + 10 agitata_rxn08605_agitata_c0_agitata_c lower bound + 10 agitata_rxn08615_agitata_c0_agitata_c upper bound + 10 agitata_rxn08670_agitata_c0_agitata_c lower bound + 10 agitata_rxn08670_agitata_c0_agitata_c upper bound + 10 agitata_rxn08700_agitata_c0_agitata_c upper bound + 10 agitata_rxn08706_agitata_c0_agitata_c upper bound + 10 agitata_rxn08715_c0 upper bound + 10 agitata_rxn08733_agitata_c0_agitata_c lower bound + 10 agitata_rxn08733_agitata_c0_agitata_c upper bound + 10 agitata_rxn08756_agitata_c0_agitata_c upper bound + 10 agitata_rxn08764_agitata_c0_agitata_c lower bound + 10 agitata_rxn08764_agitata_c0_agitata_c upper bound + 10 agitata_KAS15_agitata_c upper bound + 10 agitata_rxn08767_agitata_c0_agitata_c upper bound + 10 agitata_LALGP_agitata_c lower bound + 10 agitata_LALGP_agitata_c upper bound + 10 agitata_LYSt2m lower bound + 10 agitata_LYSt2m upper bound + 10 agitata_LYSTRS_agitata_c lower bound + 10 agitata_LYSTRS_agitata_c upper bound + 10 agitata_rxn08892_agitata_c0_agitata_c lower bound + 10 agitata_rxn08892_agitata_c0_agitata_c upper bound + 10 agitata_rxn08893_agitata_c0_agitata_c lower bound + 10 agitata_rxn08893_agitata_c0_agitata_c upper bound + 10 agitata_rxn08894_agitata_c0_agitata_c lower bound + 10 agitata_rxn08894_agitata_c0_agitata_c upper bound + 10 agitata_rxn08900_agitata_c0_agitata_c upper bound + 10 agitata_MG2abc upper bound + 10 agitata_rxn08971_agitata_c0_agitata_c upper bound + 10 agitata_NADH16 lower bound + 10 agitata_NADH16 upper bound + 10 agitata_rxn08974_c0 upper bound + 10 agitata_rxn08975_agitata_c0_agitata_c upper bound + 10 agitata_rxn08976_agitata_c0_agitata_c upper bound + 10 agitata_rxn08989_c0 upper bound + 10 agitata_rxn08990_c0 lower bound + 10 agitata_rxn08990_c0 upper bound + 10 agitata_rxn09008_c0 lower bound + 10 agitata_rxn09008_c0 upper bound + 10 agitata_rxn09010_agitata_c0_agitata_c upper bound + 10 agitata_rxn09011_agitata_c0_agitata_c upper bound + 10 agitata_OCTDPS_agitata_c upper bound + 10 agitata_rxn09038_agitata_c0_agitata_c upper bound + 10 agitata_rxn09115_c0 upper bound + 10 agitata_rxn09140_agitata_c0_agitata_c upper bound + 10 agitata_rxn09142_agitata_c0_agitata_c upper bound + 10 agitata_rxn09145_agitata_c0_agitata_c upper bound + 10 agitata_rxn09149_agitata_c0_agitata_c upper bound + 10 agitata_rxn09158_agitata_c0_agitata_c upper bound + 10 agitata_rxn09159_agitata_c0_agitata_c upper bound + 10 agitata_rxn09171_c0 lower bound + 10 agitata_rxn09171_c0 upper bound + 10 agitata_rxn09174_agitata_c0_agitata_c lower bound + 10 agitata_rxn09174_agitata_c0_agitata_c upper bound + 10 agitata_rxn09176_agitata_c0_agitata_c upper bound + 10 agitata_PPNCL2_agitata_c upper bound + 10 agitata_rxn09179_agitata_c0_agitata_c upper bound + 10 agitata_rxn09180_agitata_c0_agitata_c upper bound + 10 agitata_rxn09197_agitata_c0_agitata_c upper bound + 10 agitata_rxn09198_agitata_c0_agitata_c upper bound + 10 agitata_rxn09199_agitata_c0_agitata_c upper bound + 10 agitata_rxn09200_agitata_c0_agitata_c upper bound + 10 agitata_rxn09201_agitata_c0_agitata_c upper bound + 10 agitata_rxn09202_agitata_c0_agitata_c upper bound + 10 agitata_rxn09203_agitata_c0_agitata_c upper bound + 10 agitata_SELCYSS_agitata_c lower bound + 10 agitata_SELCYSS_agitata_c upper bound + 10 agitata_rxn09270_c0 upper bound + 10 agitata_SUCDi_agitata_c upper bound + 10 agitata_rxn09288_agitata_c0_agitata_c upper bound + 10 agitata_rxn09295_c0 upper bound + 10 agitata_ZN2abcpp upper bound + 10 agitata_ZN2t3pp lower bound + 10 agitata_ZN2t3pp upper bound + 10 agitata_rxn09399_agitata_c0_agitata_c lower bound + 10 agitata_rxn09399_agitata_c0_agitata_c upper bound + 10 agitata_rxn09402_agitata_c0_agitata_c lower bound + 10 agitata_rxn09402_agitata_c0_agitata_c upper bound + 10 agitata_FACOAL80_agitata_c upper bound + 10 agitata_FACOAL180_agitata_c upper bound + 10 agitata_rxn09452_agitata_c0_agitata_c upper bound + 10 agitata_rxn09453_agitata_c0_agitata_c upper bound + 10 agitata_rxn09456_agitata_c0_agitata_c upper bound + 10 agitata_NTP4_agitata_c upper bound + 10 agitata_rxn09657_c0 lower bound + 10 agitata_rxn09657_c0 upper bound + 10 agitata_MALTt2 lower bound + 10 agitata_MALTt2 upper bound + 10 agitata_rxn09678_c0 lower bound + 10 agitata_rxn09678_c0 upper bound + 10 agitata_rxn09681_c0 lower bound + 10 agitata_rxn09681_c0 upper bound + 10 agitata_CYSt2r lower bound + 10 agitata_CYSt2r upper bound + 10 agitata_rxn09731_c0 lower bound + 10 agitata_rxn09882_agitata_c0_agitata_c upper bound + 10 agitata_rxn09948_agitata_c0_agitata_c upper bound + 10 agitata_rxn09952_agitata_c0_agitata_c lower bound + 10 agitata_rxn09952_agitata_c0_agitata_c upper bound + 10 agitata_rxn09953_agitata_c0_agitata_c upper bound + 10 agitata_ALDD10_agitata_c lower bound + 10 agitata_ALDD10_agitata_c upper bound + 10 agitata_rxn09958_agitata_c0_agitata_c lower bound + 10 agitata_rxn09958_agitata_c0_agitata_c upper bound + 10 agitata_rxn09960_agitata_c0_agitata_c lower bound + 10 agitata_rxn09960_agitata_c0_agitata_c upper bound + 10 agitata_rxn09972_agitata_c0_agitata_c lower bound + 10 agitata_rxn09972_agitata_c0_agitata_c upper bound + 10 agitata_rxn09973_agitata_c0_agitata_c lower bound + 10 agitata_rxn09973_agitata_c0_agitata_c upper bound + 10 agitata_rxn09974_agitata_c0_agitata_c lower bound + 10 agitata_rxn09974_agitata_c0_agitata_c upper bound + 10 agitata_ALDD8_agitata_c lower bound + 10 agitata_ALDD8_agitata_c upper bound + 10 agitata_rxn09977_agitata_c0_agitata_c lower bound + 10 agitata_rxn09977_agitata_c0_agitata_c upper bound + 10 agitata_rxn10019_agitata_c0_agitata_c lower bound + 10 agitata_rxn10019_agitata_c0_agitata_c upper bound + 10 agitata_rxn10020_agitata_c0_agitata_c lower bound + 10 agitata_rxn10020_agitata_c0_agitata_c upper bound + 10 agitata_rxn10021_agitata_c0_agitata_c lower bound + 10 agitata_rxn10021_agitata_c0_agitata_c upper bound + 10 agitata_CYOO3 upper bound + 10 agitata_rxn10053_agitata_c0_agitata_c upper bound + 10 agitata_rxn10056_agitata_c0_agitata_c upper bound + 10 agitata_rxn10057_agitata_c0_agitata_c upper bound + 10 agitata_rxn10058_agitata_c0_agitata_c upper bound + 10 agitata_rxn10059_agitata_c0_agitata_c upper bound + 10 agitata_rxn10060_agitata_c0_agitata_c upper bound + 10 agitata_rxn10091_agitata_c0_agitata_c upper bound + 10 agitata_rxn10124_c0 upper bound + 10 agitata_rxn10138_c0 upper bound + 10 agitata_rxn10232_agitata_c0_agitata_c lower bound + 10 agitata_rxn10232_agitata_c0_agitata_c upper bound + 10 agitata_rxn10233_agitata_c0_agitata_c lower bound + 10 agitata_rxn10233_agitata_c0_agitata_c upper bound + 10 agitata_rxn10234_agitata_c0_agitata_c lower bound + 10 agitata_rxn10234_agitata_c0_agitata_c upper bound + 10 agitata_rxn10235_agitata_c0_agitata_c lower bound + 10 agitata_rxn10235_agitata_c0_agitata_c upper bound + 10 agitata_rxn10236_agitata_c0_agitata_c lower bound + 10 agitata_rxn10236_agitata_c0_agitata_c upper bound + 10 agitata_rxn10237_agitata_c0_agitata_c lower bound + 10 agitata_rxn10237_agitata_c0_agitata_c upper bound + 10 agitata_rxn10344_c0 upper bound + 10 agitata_rxn10363_agitata_c0_agitata_c lower bound + 10 agitata_rxn10363_agitata_c0_agitata_c upper bound + 10 agitata_CA2abc upper bound + 10 agitata_rxn10453_c0 upper bound + 10 agitata_rxn10481_c0 upper bound + 10 agitata_rxn10506_agitata_c0_agitata_c upper bound + 10 agitata_rxn10559_c0 lower bound + 10 agitata_rxn10559_c0 upper bound + 10 agitata_rxn10578_c0 upper bound + 10 agitata_NTP2_agitata_c upper bound + 10 agitata_NTP6_agitata_c upper bound + 10 agitata_DPPS_agitata_c upper bound + 10 agitata_NAKtr lower bound + 10 agitata_NAKtr upper bound + 10 agitata_rxn10822_c0 upper bound + 10 agitata_rxn10832_c0 lower bound + 10 agitata_rxn10832_c0 upper bound + 10 agitata_rxn10883_c0 upper bound + 10 agitata_rxn10901_c0 upper bound + 10 agitata_rxn10977_c0 upper bound + 10 agitata_rxn11007_agitata_c0_agitata_c lower bound + 10 agitata_rxn11007_agitata_c0_agitata_c upper bound + 10 agitata_GLNabc upper bound + 10 agitata_rxn11132_agitata_c0_agitata_c upper bound + 10 agitata_rxn11152_agitata_c0_agitata_c lower bound + 10 agitata_rxn11152_agitata_c0_agitata_c upper bound + 10 agitata_rxn11158_c0 upper bound + 10 agitata_rxn11208_agitata_c0_agitata_c lower bound + 10 agitata_rxn11208_agitata_c0_agitata_c upper bound + 10 agitata_GLUabc upper bound + 10 agitata_rxn11245_agitata_c0_agitata_c upper bound + 10 agitata_rxn11268_c0 lower bound + 10 agitata_rxn11334_c0 lower bound + 10 agitata_rxn11334_c0 upper bound + 10 agitata_rxn11381_agitata_c0_agitata_c lower bound + 10 agitata_rxn11381_agitata_c0_agitata_c upper bound + 10 agitata_GALOR_agitata_c lower bound + 10 agitata_GALOR_agitata_c upper bound + 10 agitata_rxn11569_agitata_c0_agitata_c lower bound + 10 agitata_rxn11569_agitata_c0_agitata_c upper bound + 10 agitata_rxn11663_agitata_c0_agitata_c upper bound + 10 agitata_rxn11750_agitata_c0_agitata_c lower bound + 10 agitata_rxn11750_agitata_c0_agitata_c upper bound + 10 agitata_rxn11757_agitata_c0_agitata_c lower bound + 10 agitata_rxn11757_agitata_c0_agitata_c upper bound + 10 agitata_rxn11758_agitata_c0_agitata_c lower bound + 10 agitata_rxn11758_agitata_c0_agitata_c upper bound + 10 agitata__6MPURPRT_agitata_c lower bound + 10 agitata__6MPURPRT_agitata_c upper bound + 10 agitata__6TINS5MPOR_agitata_c lower bound + 10 agitata__6TINS5MPOR_agitata_c upper bound + 10 agitata_rxn11771_agitata_c0_agitata_c upper bound + 10 agitata__6TXAN5MPAML_agitata_c upper bound + 10 agitata_TGUAPRT_agitata_c lower bound + 10 agitata_TGUAPRT_agitata_c upper bound + 10 agitata_rxn11809_agitata_c0_agitata_c lower bound + 10 agitata_rxn11809_agitata_c0_agitata_c upper bound + 10 agitata_rxn11810_agitata_c0_agitata_c lower bound + 10 agitata_rxn11811_agitata_c0_agitata_c lower bound + 10 agitata_rxn11834_agitata_c0_agitata_c lower bound + 10 agitata_rxn11834_agitata_c0_agitata_c upper bound + 10 agitata_rxn11835_agitata_c0_agitata_c lower bound + 10 agitata_rxn11835_agitata_c0_agitata_c upper bound + 10 agitata_rxn11838_agitata_c0_agitata_c lower bound + 10 agitata_rxn11838_agitata_c0_agitata_c upper bound + 10 agitata_rxn11896_agitata_c0_agitata_c lower bound + 10 agitata_rxn11896_agitata_c0_agitata_c upper bound + 10 agitata_rxn11937_agitata_c0_agitata_c lower bound + 10 agitata_rxn11946_agitata_c0_agitata_c lower bound + 10 agitata_rxn11946_agitata_c0_agitata_c upper bound + 10 agitata_rxn11977_agitata_c0_agitata_c lower bound + 10 agitata_rxn11977_agitata_c0_agitata_c upper bound + 10 agitata_rxn12003_agitata_c0_agitata_c lower bound + 10 agitata_rxn12003_agitata_c0_agitata_c upper bound + 10 agitata_APCS_agitata_c lower bound + 10 agitata_APCS_agitata_c upper bound + 10 agitata_rxn12193_agitata_c0_agitata_c lower bound + 10 agitata_rxn12193_agitata_c0_agitata_c upper bound + 10 agitata_rxn12204_agitata_c0_agitata_c lower bound + 10 agitata_rxn12204_agitata_c0_agitata_c upper bound + 10 agitata_rxn12220_agitata_c0_agitata_c upper bound + 10 agitata_rxn12423_c0 lower bound + 10 agitata_rxn12423_c0 upper bound + 10 agitata_rxn12431_c0 lower bound + 10 agitata_rxn12431_c0 upper bound + 10 agitata_rxn12435_c0 lower bound + 10 agitata_rxn12435_c0 upper bound + 10 agitata_rxn12446_c0 lower bound + 10 agitata_rxn12446_c0 upper bound + 10 agitata_rxn12504_c0 upper bound + 10 agitata_PNTK_agitata_c upper bound + 10 agitata_PPNCL3_agitata_c upper bound + 10 agitata_rxn12554_c0 lower bound + 10 agitata_rxn12554_c0 upper bound + 10 agitata_rxn12562_c0 lower bound + 10 agitata_rxn12562_c0 upper bound + 10 agitata_rxn12574_c0 lower bound + 10 agitata_rxn12574_c0 upper bound + 10 agitata_rxn12598_c0 lower bound + 10 agitata_rxn12598_c0 upper bound + 10 agitata_rxn12633_agitata_c0_agitata_c upper bound + 10 agitata_rxn12635_agitata_c0_agitata_c upper bound + 10 agitata_rxn12637_agitata_c0_agitata_c upper bound + 10 agitata_rxn12639_agitata_c0_agitata_c upper bound + 10 agitata_rxn12641_agitata_c0_agitata_c upper bound + 10 agitata_rxn12642_agitata_c0_agitata_c upper bound + 10 agitata_rxn12643_agitata_c0_agitata_c upper bound + 10 agitata_rxn12646_agitata_c0_agitata_c upper bound + 10 agitata_THFOR2_agitata_c upper bound + 10 agitata_rxn12681_agitata_c0_agitata_c lower bound + 10 agitata_rxn12681_agitata_c0_agitata_c upper bound + 10 agitata_rxn12707_agitata_c0_agitata_c lower bound + 10 agitata_rxn12707_agitata_c0_agitata_c upper bound + 10 agitata_rxn12750_c0 upper bound + 10 agitata_rxn12767_agitata_c0_agitata_c lower bound + 10 agitata_rxn12767_agitata_c0_agitata_c upper bound + 10 agitata_rxn12768_agitata_c0_agitata_c lower bound + 10 agitata_rxn12768_agitata_c0_agitata_c upper bound + 10 agitata_rxn12769_agitata_c0_agitata_c lower bound + 10 agitata_rxn12769_agitata_c0_agitata_c upper bound + 10 agitata_rxn12770_agitata_c0_agitata_c lower bound + 10 agitata_rxn12770_agitata_c0_agitata_c upper bound + 10 agitata_rxn12771_agitata_c0_agitata_c lower bound + 10 agitata_rxn12771_agitata_c0_agitata_c upper bound + 10 agitata_rxn12811_c0 lower bound + 10 agitata_rxn12811_c0 upper bound + 10 agitata_rxn13301_c0 upper bound + 10 agitata_rxn13314_c0 upper bound + 10 agitata_rxn13360_c0 lower bound + 10 agitata_rxn13360_c0 upper bound + 10 agitata_rxn13419_agitata_c0_agitata_c lower bound + 10 agitata_rxn13419_agitata_c0_agitata_c upper bound + 10 agitata_rxn13450_agitata_c0_agitata_c lower bound + 10 agitata_rxn13450_agitata_c0_agitata_c upper bound + 10 agitata_rxn13686_c0 lower bound + 10 agitata_rxn13686_c0 upper bound + 10 agitata_CYOO upper bound + 10 agitata_CYOO2pp upper bound + 10 agitata_rxn13691_agitata_c0_agitata_c upper bound + 10 agitata_rxn13729_c0 lower bound + 10 agitata_rxn13729_c0 upper bound + 10 agitata_rxn13741_agitata_c0_agitata_c upper bound + 10 agitata_rxn13753_c0 upper bound + 10 agitata_ASO4rt2rpp lower bound + 10 agitata_ASO4rt2rpp upper bound + 10 agitata_rxn13773_agitata_c0_agitata_c lower bound + 10 agitata_rxn13773_agitata_c0_agitata_c upper bound + 10 agitata_rxn13788_agitata_c0_agitata_c upper bound + 10 agitata_rxn13794_c0 upper bound + 10 agitata_rxn13849_c0 upper bound + 10 agitata_rxn14029_agitata_c0_agitata_c lower bound + 10 agitata_rxn14029_agitata_c0_agitata_c upper bound + 10 agitata_rxn14042_agitata_c0_agitata_c lower bound + 10 agitata_rxn14042_agitata_c0_agitata_c upper bound + 10 agitata_rxn14044_agitata_c0_agitata_c lower bound + 10 agitata_rxn14044_agitata_c0_agitata_c upper bound + 10 agitata_rxn14054_agitata_c0_agitata_c lower bound + 10 agitata_rxn14054_agitata_c0_agitata_c upper bound + 10 agitata_rxn14089_agitata_c0_agitata_c lower bound + 10 agitata_rxn14089_agitata_c0_agitata_c upper bound + 10 agitata_THFOR1_agitata_c lower bound + 10 agitata_rxn14167_agitata_c0_agitata_c upper bound + 10 agitata__2AMACHYD_agitata_c upper bound + 10 agitata_rxn14246_agitata_c0_agitata_c lower bound + 10 agitata_rxn14246_agitata_c0_agitata_c upper bound + 10 agitata_rxn14274_agitata_c0_agitata_c lower bound + 10 agitata_rxn14274_agitata_c0_agitata_c upper bound + 10 agitata_rxn14311_agitata_c0_agitata_c lower bound + 10 agitata_rxn14311_agitata_c0_agitata_c upper bound + 10 agitata_rxn14359_agitata_c0_agitata_c lower bound + 10 agitata_rxn14359_agitata_c0_agitata_c upper bound + 10 agitata_rxn15003_agitata_c0_agitata_c lower bound + 10 agitata_rxn15003_agitata_c0_agitata_c upper bound + 10 agitata_rxn15004_agitata_c0_agitata_c lower bound + 10 agitata_rxn15004_agitata_c0_agitata_c upper bound + 10 agitata_rxn15005_agitata_c0_agitata_c upper bound + 10 agitata_rxn15018_agitata_c0_agitata_c upper bound + 10 agitata_rxn15020_agitata_c0_agitata_c lower bound + 10 agitata_rxn15020_agitata_c0_agitata_c upper bound + 10 agitata_rxn15021_agitata_c0_agitata_c lower bound + 10 agitata_rxn15022_agitata_c0_agitata_c upper bound + 10 agitata_rxn15023_agitata_c0_agitata_c upper bound + 10 agitata_rxn15045_agitata_c0_agitata_c lower bound + 10 agitata_rxn15045_agitata_c0_agitata_c upper bound + 10 agitata_rxn15046_agitata_c0_agitata_c lower bound + 10 agitata_rxn15046_agitata_c0_agitata_c upper bound + 10 agitata_rxn15058_agitata_c0_agitata_c upper bound + 10 agitata_rxn15059_agitata_c0_agitata_c upper bound + 10 agitata_rxn15063_agitata_c0_agitata_c upper bound + 10 agitata_rxn15064_agitata_c0_agitata_c lower bound + 10 agitata_rxn15064_agitata_c0_agitata_c upper bound + 10 agitata_rxn15065_agitata_c0_agitata_c upper bound + 10 agitata_rxn15066_agitata_c0_agitata_c upper bound + 10 agitata_rxn15072_agitata_c0_agitata_c lower bound + 10 agitata_rxn15072_agitata_c0_agitata_c upper bound + 10 agitata_rxn15081_agitata_c0_agitata_c upper bound + 10 agitata_rxn15084_agitata_c0_agitata_c upper bound + 10 agitata_rxn15094_agitata_c0_agitata_c upper bound + 10 agitata_rxn15108_agitata_c0_agitata_c upper bound + 10 agitata_rxn15114_agitata_c0_agitata_c lower bound + 10 agitata_rxn15114_agitata_c0_agitata_c upper bound + 10 agitata_rxn15115_agitata_c0_agitata_c lower bound + 10 agitata_rxn15115_agitata_c0_agitata_c upper bound + 10 agitata_rxn15116_agitata_c0_agitata_c lower bound + 10 agitata_rxn15116_agitata_c0_agitata_c upper bound + 10 agitata_rxn15118_agitata_c0_agitata_c lower bound + 10 agitata_rxn15118_agitata_c0_agitata_c upper bound + 10 agitata_rxn15123_agitata_c0_agitata_c lower bound + 10 agitata_rxn15123_agitata_c0_agitata_c upper bound + 10 agitata_rxn15148_agitata_c0_agitata_c upper bound + 10 agitata_rxn15149_agitata_c0_agitata_c upper bound + 10 agitata_rxn15150_agitata_c0_agitata_c upper bound + 10 agitata_rxn15155_agitata_c0_agitata_c upper bound + 10 agitata_rxn15166_agitata_c0_agitata_c upper bound + 10 agitata_rxn15170_agitata_c0_agitata_c lower bound + 10 agitata_rxn15171_agitata_c0_agitata_c lower bound + 10 agitata_rxn15171_agitata_c0_agitata_c upper bound + 10 agitata_rxn15172_agitata_c0_agitata_c lower bound + 10 agitata_rxn15172_agitata_c0_agitata_c upper bound + 10 agitata_rxn15173_agitata_c0_agitata_c upper bound + 10 agitata_rxn15174_agitata_c0_agitata_c upper bound + 10 agitata_rxn15175_agitata_c0_agitata_c upper bound + 10 agitata_rxn15176_agitata_c0_agitata_c upper bound + 10 agitata_rxn15180_agitata_c0_agitata_c upper bound + 10 agitata_rxn15181_agitata_c0_agitata_c upper bound + 10